Cell Envelope Biosynthesis in an organism or community that the file does not name
Subsystem of NP_bin_6_pep (JianfengLiu1/Biohydrogen_GEMs_iMeta), a genome-scale metabolic model of an organism or community that the file does not name. It holds 15 reactions and 11 genes.
The model file names no subsystems; reactions are grouped by the subsystem or pathway that their identifiers have in BiGG, VMH, KEGG or MetaCyc, so a group may be only a fragment of its pathway.

1. D-alanine-D-alanine ligase (reversible) (ALAALAr), EC 6.3.2.4
   2 D-Alanine + ATP <-> ADP + D-Alanyl-D-alanine + H+ + Phosphate  (cytosol)
   Genes: NP_bin_6_GM000363
   Rhea 11224, 11225; KEGG R01150; MetaNetX MNXR95678

2. UDP-N-acetylmuramoyl-L-alanyl-D-glutamyl-meso-2,6-diaminopimeloyl-D-alanyl-D-alanine synthetase (UGMDDS), EC 6.3.2.10
   D-Alanyl-D-alanine + ATP + UDP-N-acetylmuramoyl-L-alanyl-D-gamma-glutamyl-meso-2,6-diaminopimelate -> ADP + H+ + Phosphate + UDP-N-acetylmuramoyl-L-alanyl-D-glutamyl-meso-2,6-diaminopimeloyl-D-alanyl-D-alanine  (cytosol)
   Genes: NP_bin_6_GM000362
   MetaNetX MNXR105094

3. Phospho-N-acetylmuramoyl-pentapeptide-transferase (meso-2,6-diaminopimelate) (PAPPT3), EC 2.7.8.13
   Undecaprenyl phosphate + UDP-N-acetylmuramoyl-L-alanyl-D-glutamyl-meso-2,6-diaminopimeloyl-D-alanyl-D-alanine -> Undecaprenyl-diphospho-N-acetylmuramoyl-L-alanyl-D-glutamyl-meso-2,6-diaminopimeloyl-D-alanyl-D-alanine + UMP  (cytosol)
   Genes: NP_bin_6_GM000850
   MetaNetX MNXR102373

4. UDP-N-acetylglucosamine-N-acetylmuramyl-(pentapeptide)pyrophosphoryl-undecaprenol N-acetylglucosamine transferase (UAGPT3), EC 2.4.1.227
   UDP-N-acetyl-D-glucosamine + Undecaprenyl-diphospho-N-acetylmuramoyl-L-alanyl-D-glutamyl-meso-2,6-diaminopimeloyl-D-alanyl-D-alanine -> H+ + Undecaprenyl-diphospho-N-acetylmuramoyl-(N-acetylglucosamine)-L-ala-D-glu-meso-2,6-diaminopimeloyl-D-ala-D-ala + UDP  (cytosol)
   Rhea 31227, 31228; KEGG R05032, R06174; MetaNetX MNXR139325

5. Glucosamine-1-phosphate N-acetyltransferase (G1PACT), EC 2.3.1.157, 2.3.1.4
   Acetyl-CoA + D-Glucosamine 1-phosphate -> N-Acetyl-D-glucosamine 1-phosphate + CoA + H+  (cytosol)
   MetaNetX MNXR99841

6. UTP-glucose-1-phosphate uridylyltransferase (irreversible) (GALUi), EC 2.7.7.64, 2.7.7.9
   D-Glucose 1-phosphate + H+ + UTP -> Diphosphate + UDPglucose  (cytosol)
   Genes: NP_bin_6_GM000240
   Rhea 19889, 19890; KEGG R00289; MetaNetX MNXR143121

7. GDP-mannose phyrophosphatase (GDPMNP), EC 3.6.1.-, 3.6.1.21
   GDP-D-mannose + H2O -> GMP + 2 H+ + D-Mannose 1-phosphate  (cytosol)
   Rhea 27978, 27979; KEGG R00881; MetaNetX MNXR100092

8. Glutamine-fructose-6-phosphate transaminase (GF6PTA), EC 2.6.1.16
   D-Fructose 6-phosphate + L-Glutamine -> D-Glucosamine 6-phosphate + L-Glutamate  (cytosol)
   Genes: NP_bin_6_GM000402
   MetaNetX MNXR100107

9. Phosphoglucosamine mutase (PGAMT), EC 5.4.2.10
   D-Glucosamine 1-phosphate <-> D-Glucosamine 6-phosphate  (cytosol)
   Genes: NP_bin_6_GM000883
   Rhea 23424, 23425; KEGG R02060; MetaNetX MNXR102526

10. UDP-N-acetylglucosamine 1-carboxyvinyltransferase (UAGCVT), EC 2.5.1.7
   Phosphoenolpyruvate + UDP-N-acetyl-D-glucosamine -> Phosphate + UDP-N-acetyl-3-O-(1-carboxyvinyl)-D-glucosamine  (cytosol)
   Genes: NP_bin_6_GM000652 or NP_bin_6_GM000853
   Rhea 18681, 18682; KEGG R00660; MetaNetX MNXR105032

11. UDP-N-acetylenolpyruvoylglucosamine reductase (UAPGR), EC 1.3.1.98
   H+ + NADPH + UDP-N-acetyl-3-O-(1-carboxyvinyl)-D-glucosamine -> NADP+ + UDP-N-acetylmuramate  (cytosol)
   Genes: NP_bin_6_GM001209
   Rhea 12248, 12249; KEGG R03192; MetaNetX MNXR141027

12. UDP-N-acetylmuramoyl-L-alanine synthetase (UAMAS), EC 6.3.2.8
   L-Alanine + ATP + UDP-N-acetylmuramate -> ADP + H+ + Phosphate + UDP-N-acetylmuramoyl-L-alanine  (cytosol)
   Genes: NP_bin_6_GM000506
   Rhea 23372, 23373; KEGG R03193; MetaNetX MNXR141024

13. UDP-N-acetylmuramoyl-L-alanyl-D-glutamate synthetase (UAMAGS), EC 6.3.2.9
   ATP + D-Glutamate + UDP-N-acetylmuramoyl-L-alanine -> ADP + H+ + Phosphate + UDP-N-acetylmuramoyl-L-alanyl-D-glutamate  (cytosol)
   Rhea 16429, 16430; KEGG R02783; MetaNetX MNXR105038

14. UDP-N-acetylmuramoyl-L-alanyl-D-glutamyl-meso-2,6-diaminopimelate synthetase (UAAGDS), EC 6.3.2.13
   Meso-2,6-Diaminoheptanedioate + ATP + UDP-N-acetylmuramoyl-L-alanyl-D-glutamate -> ADP + H+ + Phosphate + UDP-N-acetylmuramoyl-L-alanyl-D-gamma-glutamyl-meso-2,6-diaminopimelate  (cytosol)
   MetaNetX MNXR105013

15. Undecaprenyl-diphosphatase (UDCPDP)
   H2O + Undecaprenyl diphosphate -> H+ + Phosphate + Undecaprenyl phosphate  (cytosol)
   Genes: NP_bin_6_GM000873
   Rhea 17069, 17070; MetaNetX MNXR105042